Pathway: Protein export - Citrobacter sp. TBCP-5362
KEGG pathway ciq03060
Organism: Citrobacter sp. TBCP-5362 (Prokaryotes > Bacteria > Enterobacteria > Citrobacter)
Projected from a reference pathway through KEGG orthologs, so not all of it need apply to this organism.
Only part of this genome's gene assignments is listed here.
Class: Genetic Information Processing > Folding, sorting and degradation

The protein export is the active transport of proteins from the cytoplasm to the exterior of the cell, or to the periplasmic compartment in Gram-negative bacteria. The sec dependent pathway is the general protein export system that transports newly synthesized proteins into or across the cell membrane. The translocation channel is formed from a conserved trimeric membrane protein complex, called the Sec61/SecY complex. The twin-arginine translocation (Tat) pathway is another protein transport system that transports folded proteins in bacteria, archaea, and chloroplasts. Many Tat systems comprise three functionally different membrane proteins, TatA, TatB, and TatC, but TatA and TatE seem to have overlapping functions, with TatA having by far the more important role.

## Genes
ffs (FD428_15995): signal recognition particle 4.5S RNA [K01983]
secA (FD428_17755): preprotein translocase subunit SecA [K03070; EC 7.4.2.8]
secB (FD428_00560): preprotein translocase subunit SecB [K03071]
secE (FD428_20390): preprotein translocase subunit SecE [K03073]
secF (FD428_16255): preprotein translocase subunit SecF [K03074]
secG (FD428_02665): preprotein translocase subunit SecG [K03075]
secY (FD428_02055): preprotein translocase subunit SecY [K03076]
lepB (FD428_05715): signal peptidase I [K03100; EC 3.4.21.89]
ftsY (FD428_01300): fused signal recognition particle receptor [K03110]
tatA (FD428_21110): sec-independent protein translocase protein TatA [K03116]
tatB (FD428_21105): sec-independent protein translocase protein TatB [K03117]
tatC (FD428_21100): sec-independent protein translocase protein TatC [K03118]
yajC (FD428_16265): preprotein translocase subunit YajC [K03210]
yidC (FD428_21690): YidC/Oxa1 family membrane protein insertase [K03217]
tatE (FD428_15220): sec-independent protein translocase protein TatE [K03425]
secM (FD428_17760): secretion monitor [K13301]
